One subsystem of AA7 (Toepfer-Lab/C7-maize-syncom), a genome-scale metabolic model of an organism or community that the file does not name: 11 reactions and 25 genes.
The model file names no subsystems; reactions are grouped by the subsystem or pathway that their identifiers have in BiGG, VMH, KEGG or MetaCyc, so a group may be only a fragment of its pathway.

1. Adenylyl-sulfate kinase, EC 2.7.1.25
   Adenosine 5'-phosphosulfate + ATP => ADP + H+ + 3'-Phosphoadenylyl sulfate  (cytosol)
   Genes: WP_003251799.1 and WP_079226619.1
   Rhea 24152, 24153; KEGG R00509; MetaNetX MNXR95159

2. Phosphoadenylyl-sulfate reductase (thioredoxin), EC 1.8.4.8
   3'-Phosphoadenylyl sulfate + Reduced thioredoxin => 2 H+ + Adenosine 3',5'-bisphosphate + Sulfite + Oxidized thioredoxin  (cytosol)
   Genes: WP_079226859.1 or (WP_027920865.1 and WP_079227224.1) or (WP_079226368.1 and WP_079227224.1) or (WP_079227224.1 and WP_079230038.1)
   KEGG R02021; MetaNetX MNXR102376

3. 3',5'-bisphosphate nucleotidase, EC 3.1.3.7, 3.1.3.97
   H2O + Adenosine 3',5'-bisphosphate => AMP + Phosphate  (cytosol)
   Genes: WP_079229181.1 or WP_079230441.1
   Rhea 10040, 10041; KEGG R00188; MetaNetX MNXR96321

4. Sulfite reductase (NADPH2), EC 1.8.1.2
   5 H+ + 3 NADPH + Sulfite => 3 H2O + Hydrogen sulfide + 3 NADP+  (cytosol)
   Genes: WP_079229879.1 or (WP_079227477.1 and WP_079229644.1)
   Rhea 13801, 13802; KEGG R00858; MetaNetX MNXR104650

5. Cysteine synthase, EC 2.5.1.47, 2.5.1.65
   O-Acetyl-L-serine + Hydrogen sulfide => Acetate + L-Cysteine + H+  (cytosol)
   Genes: WP_079226865.1 or WP_079229278.1
   Rhea 14829, 14830; KEGG R00897; MetaNetX MNXR97007

6. Phosphoadenylyl-sulfate reductase (glutaredoxin), EC 1.8.4.8
   Glutaredoxin (reduced) + 3'-Phosphoadenylyl sulfate => Glutaredoxin (oxidized) + 2 H+ + Adenosine 3',5'-bisphosphate + Sulfite  (cytosol)
   Genes: WP_027918973.1 or WP_079227224.1 or WP_079227364.1 or (WP_003249204.1 and WP_079227224.1)
   MetaNetX MNXR102377

7. Alanyl aminopeptidase (cys-gly), EC 3.4.11.1, 3.4.11.2, 3.4.11.23, 3.4.13.-, 3.4.13.18
   Cys Gly + H2O => L-Cysteine + Glycine  (cytosol)
   Genes: WP_079227095.1 or WP_079227384.1 or WP_079229583.1 or WP_079230146.1 or (WP_004375406.1 and WP_079226904.1)
   Rhea 28783, 28784; KEGG R00899; MetaNetX MNXR95828

8. D-cysteine desulfhydrase, EC 4.4.1.15
   D-Cysteine + H2O => Hydrogen sulfide + Ammonium + Pyruvate  (cytosol)
   Genes: WP_079227090.1
   Rhea 11268, 11269; KEGG R01874; MetaNetX MNXR96992

9. Serine O-acetyltransferase, EC 2.3.1.30
   Acetyl-CoA + L-Serine <=> O-Acetyl-L-serine + CoA  (cytosol)
   Genes: WP_079226959.1
   Rhea 24560, 24561; KEGG R00586; MetaNetX MNXR104275

10. O-acetyl-L-serine sulfhydrylase, EC 2.5.1.47
   O-Acetyl-L-serine + Thiosulfate => Acetate + S-Sulfo-L-cysteine  (cytosol)
   Genes: WP_079226865.1
   Rhea 30891, 30892; KEGG R03132; MetaNetX MNXR95415

11. S-sulfo-L-cysteine sulfite lyase
   2 Reduced glutathione + S-Sulfo-L-cysteine => L-Cysteine + Oxidized glutathione + H+ + Sulfite  (cytosol)
   MetaNetX MNXR104299

Subsystem: Cysteine Metabolism